One subsystem of AGORA2 Streptococcus pneumoniae NP112, a genome-scale metabolic model of Streptococcus pneumoniae NP112, version 2.01: 9 reactions and 1 gene.

1. 1-deoxy-D-xylulose 5-phosphate synthase, EC 4.1.3.37
   Glyceraldehyde 3-phosphate + H+ + Pyruvate → CO2 + 1-deoxy-D-xylulose 5-phosphate  (cytosol)
   MetaNetX MNXR55306

2. 1-deoxy-D-xylulose reductoisomerase, EC 1.1.1.267
   1-deoxy-D-xylulose 5-phosphate + H+ + NADPH → 2-C-methyl-D-erythritol 4-phosphate + NADP+  (cytosol)

3. 2-C-methyl-D-erythritol 4-phosphate cytidylyltransferase, EC 2.7.7.60
   2-C-methyl-D-erythritol 4-phosphate + CTP + H+ → 4-(cytidine 5-diphospho)-2-C-methyl-D-erythritol + Diphosphate  (cytosol)
   Genes: SPAR141_RS08710
   MetaNetX MNXR69431

4. 4-(cytidine 5-diphospho)-2-C-methyl-D-erythritol kinase, EC 2.7.1.148
   4-(cytidine 5-diphospho)-2-C-methyl-D-erythritol + ATP → 2-phospho-4-(cytidine 5-diphospho)-2-C-methyl-D-erythritol + ADP + H+  (cytosol)
   MetaNetX MNXR1102

5. 2-C-methyl-D-erythritol 2,4-cyclodiphosphate synthase, EC 4.6.1.12
   2-phospho-4-(cytidine 5-diphospho)-2-C-methyl-D-erythritol → 2-C-methyl-D-erythritol 2,4-cyclodiphosphate + CMP  (cytosol)
   MetaNetX MNXR3474

6. 2C-methyl-D-erythritol 2,4 cyclodiphosphate dehydratase, EC 1.17.7.1
   2-C-methyl-D-erythritol 2,4-cyclodiphosphate + NADH → 1-hydroxy-2-methyl-2-(E)-butenyl 4-diphosphate + H2O + NAD+  (cytosol)
   MetaNetX MNXR55700

7. 1-hydroxy-2-methyl-2-(E)-butenyl 4-diphosphate reductase (dmpp), EC 1.17.1.2
   1-hydroxy-2-methyl-2-(E)-butenyl 4-diphosphate + H+ + NADH → Dimethylallyl diphosphate + H2O + NAD+  (cytosol)
   MetaNetX MNXR68731

8. prenyl transferase, EC 2.5.1.30
   Farnesyl diphosphate + 4 Isopentenyl diphosphate → all-trans-Heptaprenyl diphosphate + 4 Diphosphate  (cytosol)

9. all-trans-Heptaprenyltransferase, EC 2.5.1.90
   all-trans-Heptaprenyl diphosphate + Isopentenyl diphosphate → all-trans-Octaprenyl diphosphate + Diphosphate  (cytosol)
   MetaNetX MNXR74518

Subsystem: Terpenoid backbone biosynthesis